pentose phosphate pathway (non-oxidative branch) in Coprococcus eutactus ATCC 27759
Subsystem of Generated by homology with MetaCyc database (JunGeng/Microbiota-D3), a genome-scale metabolic model of Coprococcus eutactus ATCC 27759. It holds 4 reactions and 3 genes.

1. transketolase;D-fructose 6-phosphate:D-glyceraldehyde-3-phosphate glycolaldehydetransferase, EC 2.2.1.1
   D-erythrose 4-phosphate + D-xylulose 5-phosphate <-> beta-D-fructofuranose 6-phosphate + D-glyceraldehyde 3-phosphate  (system)
   Genes: NQ536_RS10100 [WP_004850272.1]

2. transketolase;sedoheptulose-7-phosphate:D-glyceraldehyde-3-phosphate glycoaldehyde transferase, EC 2.2.1.1
   Sedoheptulose7-phosphate + D-glyceraldehyde 3-phosphate <-> ribose-5-phosphate + D-xylulose 5-phosphate  (system)
   Genes: NQ536_RS10100 [WP_004850272.1]

3. ribose-5-phosphate isomerase;ribose-5-phosphate isomerase A;ribose 5-phosphate isomerase, EC 5.3.1.6
   ribose-5-phosphate <-> D-ribulose 5-phosphate  (system)
   Genes: rpiB [WP_004850785.1]

4. ribulose-phosphate 3-epimerase;ribulose phosphate 3-epimerase;pentose-5-phosphate 3-epimerase, EC 5.1.3.1
   D-ribulose 5-phosphate <-> D-xylulose 5-phosphate  (system)
   Genes: rpe [WP_004853117.1]

Genes: NQ536_RS10100, rpe, rpiB